One subsystem of The Consensus Genome-Scale Metabolic Model of Yeast (uditakankananonononono/weird-11-ai-evolved-biofactories), a genome-scale metabolic model of Saccharomyces cerevisiae S288C: 8 reactions.

reaction | equation | compartment | EC | gene rule | PMID
1-phosphatidyl-1D-myo-inositol 3-phosphate (1-16:0, 2-16:1) transport, vacuolar membrane-Golgi membrane | 1-phosphatidyl-1D-myo-inositol 3-phosphate (1-16:0, 2-16:1) [vacuolar membrane] <=> 1-phosphatidyl-1D-myo-inositol 3-phosphate (1-16:0, 2-16:1) [Golgi membrane] | several | - | - | -
1-phosphatidyl-1D-myo-inositol 3-phosphate (1-16:1, 2-16:1) transport, vacuolar membrane-Golgi membrane | 1-phosphatidyl-1D-myo-inositol 3-phosphate (1-16:1, 2-16:1) [vacuolar membrane] <=> 1-phosphatidyl-1D-myo-inositol 3-phosphate (1-16:1, 2-16:1) [Golgi membrane] | several | - | - | -
1-phosphatidyl-1D-myo-inositol 3-phosphate (1-18:0, 2-16:1) transport, vacuolar membrane-Golgi membrane | 1-phosphatidyl-1D-myo-inositol 3-phosphate (1-18:0, 2-16:1) [vacuolar membrane] <=> 1-phosphatidyl-1D-myo-inositol 3-phosphate (1-18:0, 2-16:1) [Golgi membrane] | several | - | - | -
1-phosphatidyl-1D-myo-inositol 3-phosphate (1-18:1, 2-16:1) transport, vacuolar membrane-Golgi membrane | 1-phosphatidyl-1D-myo-inositol 3-phosphate (1-18:1, 2-16:1) [vacuolar membrane] <=> 1-phosphatidyl-1D-myo-inositol 3-phosphate (1-18:1, 2-16:1) [Golgi membrane] | several | - | - | -
1-phosphatidyl-1D-myo-inositol 3-phosphate (1-16:0, 2-18:1) transport, vacuolar membrane-Golgi membrane | 1-phosphatidyl-1D-myo-inositol 3-phosphate (1-16:0, 2-18:1) [vacuolar membrane] <=> 1-phosphatidyl-1D-myo-inositol 3-phosphate (1-16:0, 2-18:1) [Golgi membrane] | several | - | - | -
1-phosphatidyl-1D-myo-inositol 3-phosphate (1-16:1, 2-18:1) transport, vacuolar membrane-Golgi membrane | 1-phosphatidyl-1D-myo-inositol 3-phosphate (1-16:1, 2-18:1) [vacuolar membrane] <=> 1-phosphatidyl-1D-myo-inositol 3-phosphate (1-16:1, 2-18:1) [Golgi membrane] | several | - | - | -
1-phosphatidyl-1D-myo-inositol 3-phosphate (1-18:0, 2-18:1) transport, vacuolar membrane-Golgi membrane | 1-phosphatidyl-1D-myo-inositol 3-phosphate (1-18:0, 2-18:1) [vacuolar membrane] <=> 1-phosphatidyl-1D-myo-inositol 3-phosphate (1-18:0, 2-18:1) [Golgi membrane] | several | - | - | -
1-phosphatidyl-1D-myo-inositol 3-phosphate (1-18:1, 2-18:1) transport, vacuolar membrane-Golgi membrane | 1-phosphatidyl-1D-myo-inositol 3-phosphate (1-18:1, 2-18:1) [vacuolar membrane] <=> 1-phosphatidyl-1D-myo-inositol 3-phosphate (1-18:1, 2-18:1) [Golgi membrane] | several | - | - | -

Subsystem: Transport [vm, gm]